Cyanoamino acid metabolism in Salmonella pullorum (strain RKS5078 / SGSC2294)
Subsystem of Path2Models BMID000000140979, a genome-scale metabolic model of Salmonella pullorum (strain RKS5078 / SGSC2294). It holds 10 reactions and 17 genes.
The model assigns no subsystems; reactions are grouped by the KEGG pathway of their KEGG reaction, so a group may be only a fragment of its pathway. Arrows are two-way because the pipeline did not curate directions.

- (6R)-5,10-methylenetetrahydrofolate + H2O + glycine <=> L-serine + (6S)-5,6,7,8-tetrahydrofolate in the intracellular. 5,10-Methylenetetrahydrofolate:glycine hydroxymethyltransferase (EC 2.1.2.1), encoded by SPUL_0320 or SPUL_3554 or SPUL_3055 or MetaCyc_GH9O_373_MONOMER or MetaCyc_GH9O_2587_MONOMER.
- H2O + gamma-Glutamyl-beta-cyanoalanine <=> H(+) + 3-cyano-L-alaninate + L-glutamate in the intracellular. (5-Glutamyl)-peptide:amino-acid 5-glutamyltransferase (EC 2.3.2.2), encoded by SPUL_4028.
- H2O + gamma-glutamyl-beta-aminopropiononitrile <=> β-aminopropionitrile + L-glutamate in the intracellular. gamma-Glutamyl-beta-aminopropiononitrile amidohydrolase (EC 2.3.2.2), encoded by SPUL_4028.
- H2O + linamarin <=> beta-D-glucose + 2-hydroxy-2-methylpropanenitrile in the intracellular. RXN-5341.c (EC 3.2.1.21), encoded by SPUL_0725.
- beta-D-glucose + (2R)-2-hydroxy-2-methylbutanenitrile <=> lotaustralin + H2O in the intracellular. RXN-9674.c (EC 3.2.1.21), encoded by SPUL_0725.
- H2O + dhurrin <=> beta-D-glucose + (S)-4-hydroxymandelonitrile in the intracellular. RXN-9588.c (EC 3.2.1.-, 3.2.1.21), encoded by SPUL_0725.
- H2O + (R)-amygdalin <=> (R)-prunasin + D-glucopyranose in the intracellular. amygdalin beta-glucosidase (EC 3.2.1.117, 3.2.1.21), encoded by SPUL_0725.
- H2O + (R)-prunasin <=> mandelonitrile + D-glucopyranose in the intracellular. (R)-Prunasin beta-D-glucohydrolase (EC 3.2.1.118, 3.2.1.21), encoded by SPUL_0725.
- H(+) + diphosphate(3-) + AMP + L-asparagine zwitterion <=> NH4(+) + ATP + L-aspartate(1-) in the intracellular. L-aspartate:ammonia ligase (AMP-forming) (EC 6.3.1.1, 6.3.5.4), encoded by SPUL_3690 or SPUL_1108 or SPUL_2285 or SPUL_3108 or SPUL_3975 or MetaCyc_GH9O_2859_MONOMER or MetaCyc_GH9O_4811_MONOMER.
- NH4(+) + L-aspartate(1-) <=> L-asparagine zwitterion + H2O in the intracellular. L-Asparagine amidohydrolase (EC 3.5.1.1, 3.5.1.38, 3.5.5.4), encoded by SPUL_1108 or SPUL_3108 or SPUL_3975 or SPUL_2285 or SPUL_3690 or MetaCyc_GH9O_2047_MONOMER or MetaCyc_GH9O_2647_MONOMER or MetaCyc_GH9O_3861_MONOMER.

Genes: SPUL_3690, SPUL_1108, SPUL_2285, SPUL_3108, SPUL_3975, MetaCyc_GH9O_2859_MONOMER, MetaCyc_GH9O_4811_MONOMER, MetaCyc_GH9O_2047_MONOMER, MetaCyc_GH9O_2647_MONOMER, MetaCyc_GH9O_3861_MONOMER, SPUL_0320, SPUL_3554, SPUL_3055, MetaCyc_GH9O_373_MONOMER, MetaCyc_GH9O_2587_MONOMER, SPUL_4028, SPUL_0725